TBepi2754_SEED_model (joshamilton/Hamilton_acI_2017): Galactose metabolism
Organism: an organism or community that the file does not name
9 reactions and 6 genes.
The model file names no subsystems; reactions are grouped by the subsystem or pathway that their identifiers have in BiGG, VMH, KEGG or MetaCyc, so a group may be only a fragment of its pathway.

reaction | equation | compartment | EC | gene rule | PMID
ATP:D-tagatose-6-phosphate 1-phosphotransferase | ATP + D-Tagatose 6-phosphate <=> ADP + D-Tagatose 1,6-biphosphate | cytosol_0 | 2.7.1.145 | TBepi2754_CDS_2419 | -
D-Tagatose 1,6-bisphosphate triosephosphate lyase | D-Tagatose 1,6-biphosphate <=> Glyceraldehyde3-phosphate + Glycerone-phosphate | cytosol_0 | 4.1.2.40 | TBepi2754_CDS_1764 | -
UDPglucose 4-epimerase | UDP-glucose <=> UDP-galactose | cytosol_0 | 5.1.3.2 | TBepi2754_CDS_2400 | -
UTP:alpha-D-hexose-1-phosphate uridylyltransferase | D-Galactose 1-phosphate + UTP <=> UDP-galactose + PPi | cytosol_0 | 2.7.7.10 | TBepi2754_CDS_1788 | -
rxn03838 | Manninotriose + H2O => Melibiose + Galactose | cytosol_0 | 3.2.1.22 | TBepi2754_CDS_2638 | -
ATP:D-galactose 1-phosphotransferase | ATP + Galactose <=> D-Galactose 1-phosphate + ADP | cytosol_0 | 2.7.1.6 | TBepi2754_CDS_1970 | -
alpha-D-Glucoside glucohydrolase | H2O + Melibiose <=> D-Glucose + Galactose | cytosol_0 | 3.2.1.22 | TBepi2754_CDS_2638 | -
a-galactosidase (stachyose) | H2O + Stachyose => Melitose + Galactose | cytosol_0 | 3.2.1.22 | TBepi2754_CDS_2638 | -
Raffinose galactohydrolase | H2O + Melitose => Sucrose + Galactose | cytosol_0 | 3.2.1.22 | TBepi2754_CDS_2638 | -